One subsystem of Generated from BioCyc Pathway/Genome Database (SystemsBioinformatics/pub-data), a genome-scale metabolic model of Pseudomonas putida KT2440: 3 reactions and 3 genes.

- 5-methylbenzimidazole + beta-nicotinate D-ribonucleotide => nicotinate + 5-methylbenzimidazole ribotide phosphate + H+ in the CCO-CYTOSOL. RXN-19306 (EC 2.4.2.21), encoded by PP_1679. BIOCYC: RXN-19306
- 5-methylbenzimidazole ribotide phosphate + adenosylcobinamide-GDP => Coalpha-[alpha-(5-methylbenzimidazolyl)]-Cobeta-adenosylcobamide 5'-phosphate + GMP + H+ in the CCO-CYTOSOL. RXN-19307 (EC 2.7.8.26), encoded by PP_1681. BIOCYC: RXN-19307
- Coalpha-[alpha-(5-methylbenzimidazolyl)]-Cobeta-adenosylcobamide 5'-phosphate + H2O => Coalpha-[alpha-(5-methylbenzimidazolyl)]-Cobeta-adenosylcobamide + phosphate in the CCO-CYTOSOL. RXN-19324 (EC 3.1.3.73), encoded by PP_1680. BIOCYC: RXN-19324

Subsystem: 5-methylbenzimidazolyl adenosylcobamide biosynthesis from adenosylcobinamide-GDP